SRR9220700.asm1 (Gibbons-Lab/2021_microbiome_course_data): Purine metabolism (De novo)
Organism: an organism or community that the file does not name
3 reactions and 4 genes.
The model file names no subsystems; reactions are grouped by the subsystem or pathway that their identifiers have in BiGG, VMH, KEGG or MetaCyc, so a group may be only a fragment of its pathway.

reaction | equation | compartment | EC | gene rule | PMID
PPRGL: Phosphoribosylamine---glycine ligase | ATP + Glycine + 5-Phospho-beta-D-ribosylamine <-> ADP + N1-(5-Phospho-D-ribosyl)glycinamide + H+ + Phosphate | cytosol | 6.3.4.13 | k141_71_36 | -
PRFGCL: Phosphoribosylformylglycinamidine cyclo-ligase | ATP + 2-(Formamido)-N1-(5-phospho-D-ribosyl)acetamidine -> ADP + 5-amino-1-(5-phospho-D-ribosyl)imidazole + Phosphate + H+ | cytosol | 6.3.3.1 | k141_71_33 | -
AIRC1: Phosphoribosylaminoimidazole carboxylase  ATP dependent | 5-amino-1-(5-phospho-D-ribosyl)imidazole + ATP + CO2 + H2O -> 5-amino-1-(5-phospho-D-ribosyl)imidazole-4-carboxylate + ADP + 2 H+ + Phosphate | cytosol | - | k141_71_24 and k141_71_25 | -